Pseudomonas_E_sp_S3_bc03 (TheMEMOLab/SalmonMicrobialGenomeAtlas_SMGA): Pyrimidine synthesis
Organism: an organism or community that the file does not name
8 reactions and 10 genes.

1. Carbamoyl-Phosphate Synthase (Glutamine-Hydrolysing) (CBPS), EC 6.3.5.5
   2 ATP + L-glutamine + H2O + Bicarbonate -> 2 ADP + Carbamoyl phosphate + L-glutamate + 2 H+ + phosphate  (cytosol)
   Genes: Pseudomonas_E_sp._S3_bc03__testmultiplegenomes.RAST.CDS.1907 and Pseudomonas_E_sp._S3_bc03__testmultiplegenomes.RAST.CDS.1908

2. aspartate carbamoyltransferase (ASPCT), EC 2.1.3.2
   L-aspartate + Carbamoyl phosphate -> N-Carbamoyl-L-aspartate + H+ + phosphate  (cytosol)
   Genes: Pseudomonas_E_sp._S3_bc03__testmultiplegenomes.RAST.CDS.3183

3. Dihydroorotase (DHORTS), EC 3.5.2.3
   (S)-dihydroorotate + H2O <-> N-Carbamoyl-L-aspartate + H+  (cytosol)
   Genes: Pseudomonas_E_sp._S3_bc03__testmultiplegenomes.RAST.CDS.3182 or Pseudomonas_E_sp._S3_bc03__testmultiplegenomes.RAST.CDS.4080 or Pseudomonas_E_sp._S3_bc03__testmultiplegenomes.RAST.CDS.2838

4. CTP Synthase (Glutamine) (CTPS2), EC 6.3.4.2
   ATP + L-glutamine + H2O + UTP -> ADP + CTP + L-glutamate + 2 H+ + phosphate  (cytosol)
   Genes: Pseudomonas_E_sp._S3_bc03__testmultiplegenomes.RAST.CDS.1539

5. dihydoorotic acid dehydrogenase (quinone8) (DHORD2)
   (S)-dihydroorotate + Ubiquinone-8 -> Orotate + Ubiquinol-8  (cytosol)
   Genes: Pseudomonas_E_sp._S3_bc03__testmultiplegenomes.RAST.CDS.822

6. Orotidine-5-phosphate pyrophosphate phosphoribosyltransferase (OROTPT)
   Orotate + 5-Phospho-alpha-D-ribose 1-diphosphate -> Orotidine 5-phosphate + Diphosphate  (cytosol)
   Genes: Pseudomonas_E_sp._S3_bc03__testmultiplegenomes.RAST.CDS.2958

7. Orotidine-5-Phosphate Decarboxylase (OMPDC), EC 4.1.1.23
   H+ + Orotidine 5-phosphate -> CO2 + UMP  (cytosol)
   Genes: Pseudomonas_E_sp._S3_bc03__testmultiplegenomes.RAST.CDS.4539

8. dihydroorotic acid (menaquinone-8) (DHORD5)
   (S)-dihydroorotate + Menaquinone 8 -> Menaquinol 8 + Orotate  (cytosol)
   Genes: Pseudomonas_E_sp._S3_bc03__testmultiplegenomes.RAST.CDS.822